One subsystem of Path2Models BMID000000141617, a genome-scale metabolic model of Lactobacillus rhamnosus (strain Lc 705): 9 reactions and 8 genes.
The model assigns no subsystems; reactions are grouped by the KEGG pathway of their KEGG reaction, so a group may be only a fragment of its pathway. Arrows are two-way because the pipeline did not curate directions.

1. 4-hydroxy-3-polyprenylbenzoate carboxy-lyase, EC 4.1.1.-
   H(+) + 4-Hydroxy-3-polyprenylbenzoate ⇌ CO(2) + 2-Polyprenylphenol  (intracellular)
   Genes: LC705_02656 or LC705_02657
   KEGG R04985

2. 3-octaprenyl-4-hydroxybenzoate carboxy-lyase, EC 4.1.1.-
   H(+) + 4-hydroxy-3-octaprenylbenzoate ⇌ CO(2) + 2-octaprenylphenol  (intracellular)
   Genes: LC705_02656 or LC705_02657 or MetaCyc_GHIC_2736_MONOMER or MetaCyc_GHIC_2737_MONOMER
   KEGG R04986

3. R04987, EC 1.14.13.-
   3-(all-trans-octaprenyl)benzene-1,2-diol + H2O + NADP(+) ⇌ H(+) + 2-octaprenylphenol + dioxygen + NADPH  (intracellular)
   KEGG R04987

4. all-trans-polyprenyl diphosphate:1,4-dihydroxy-2-naphthoate polyprenyltransferase, EC 2.5.1.74
   1,4-dihydroxy-2-naphthoate + all-trans-Octaprenyl diphosphate ⇌ diphosphate(3-) + CO(2) + 2-Demethylmenaquinone  (intracellular)
   Genes: LC705_02177
   KEGG R05617

5. R06858, EC 2.5.1.-
   1,4-dihydroxy-2-naphthoate + Phytyl diphosphate ⇌ diphosphate(3-) + CO(2) + demethylphylloquinone  (intracellular)
   Genes: LC705_02177
   KEGG R06858

6. all-trans-octaprenyl-diphosphate:4-hydroxybenzoate 3-octaprenyltransferase, EC 2.5.1.-, 2.5.1.39
   4-hydroxybenzoate + all-trans-Octaprenyl diphosphate ⇌ diphosphate(3-) + 4-hydroxy-3-octaprenylbenzoate  (intracellular)
   KEGG R05615

7. L-tyrosine:2-oxoglutarate aminotransferase, EC 2.6.1.1, 2.6.1.5, 2.6.1.57, 2.6.1.9
   2-oxoglutarate + L-tyrosine zwitterion ⇌ 3-(4-hydroxyphenyl)pyruvate + L-glutamate  (intracellular)
   Genes: LC705_01452 or LC705_01463 or MetaCyc_GHIC_1428_MONOMER
   KEGG R00734

8. chorismate hydroxymutase, EC 5.4.4.2, 5.4.99.6
   chorismate(2-) ⇌ isochorismate(2-)  (intracellular)
   KEGG R01717

9. S-adenosyl-L-methionine:3-(all-trans-octaprenyl)benzene-1,2-diol 2-O-methyltransferase, EC 2.1.1.222, 2.1.1.64
   H(+) + 2-methoxy-6-(all-trans-octaprenyl)phenol + S-adenosyl-L-homocysteine ⇌ S-adenosyl-L-methionine + 3-(all-trans-octaprenyl)benzene-1,2-diol  (intracellular)
   KEGG R04988

Genes: LC705_02656, LC705_02657, MetaCyc_GHIC_2736_MONOMER, MetaCyc_GHIC_2737_MONOMER, LC705_02177, LC705_01452, LC705_01463, MetaCyc_GHIC_1428_MONOMER

Subsystem: Ubiquinone and other terpenoid-quinone biosynthesis